Pathway: Sulfur cycle - Mycolicibacterium smegmatis MC2 155
KEGG pathway msm01320
Organism: Mycolicibacterium smegmatis MC2 155 (Prokaryotes > Bacteria > Actinomycetota > Mycolicibacterium)
Projected from a reference pathway through KEGG orthologs, so not all of it need apply to this organism.
Class: Pathway map

[Assimilatory sulfate reduction, sulfate => H2S (module M00176, complete in this genome)]
Step 1: Sulfate => Adenylyl sulfate. ATP + Sulfate <=> Diphosphate + Adenylyl sulfate (R00529, EC 2.7.7.4). Catalysed by bifunctional enzyme CysN/CysC: cysNC (MSMEG_4978); sulfate adenylyltransferase subunit 2: cysD (MSMEG_4979).
Step 2: Adenylyl sulfate => 3'-Phosphoadenylyl sulfate. ATP + Adenylyl sulfate <=> ADP + 3'-Phosphoadenylyl sulfate (R00509, EC 2.7.1.25). Catalysed by bifunctional enzyme CysN/CysC: cysNC.
Step 3: 3'-Phosphoadenylyl sulfate => Sulfite. Reaction R02021. No gene is listed for this step.
Step 4: Sulfite => Hydrogen sulfide. Reaction R00858 or R00859. No gene is listed for this step.

[Other genes on the map]
- MSMEG_4527
- MSMEG_4528

[Modules complete in this genome]
- Cysteine biosynthesis, serine => cysteine (M00021)
- Assimilatory sulfate reduction, sulfate => H2S (M00176)
